1078087.0 (lanl/friendlyNets): Vitamin B6 metabolism
Organism: Parabacteroides sp. HGS0025
10 reactions and 8 genes.
The model file names no subsystems; reactions are grouped by the subsystem or pathway that their identifiers have in BiGG, VMH, KEGG or MetaCyc, so a group may be only a fragment of its pathway.

1. pyridoxine 5'-phosphate synthase, EC 2.6.99.2
   1-deoxy-D-xylulose5-phosphate + 3-Amino-2-oxopropyl phosphate → Phosphate + Pyridoxine phosphate + 2 H2O + H+  (cytosol)
   Genes: KKB53161.1

2. Pyridoxine 5-phosphate:oxygen oxidoreductase (deaminating), EC 1.4.3.5
   O2 + Pyridoxine phosphate → Pyridoxal phosphate + H2O2  (cytosol)
   Genes: KKB53045.1 or KKB52782.1

3. NAD-dependent threonine 4-phosphate dehydrogenase, EC 1.1.1.262
   4-(Phosphonooxy)-threonine + NAD ⇌ 2-Amino-3-oxo-4-phosphonooxybutyrate + NADH + H+  (cytosol)
   Genes: KKB50116.1

4. 4-phospho-D-erythronate:NAD+ 2-oxidoreductase, EC 1.1.1.290
   4-Phosphoerythronate + NAD ⇌ 2-Oxo-3-hydroxy-4-phosphobutanoate + NADH + H+  (cytosol)
   Genes: KKB46648.1

5. O-Phospho-4-hydroxy-L-threonine:2-oxoglutarate aminotransferase, EC 2.6.1.52
   2-Oxoglutarate + 4-(Phosphonooxy)-threonine ⇌ L-Glutamate + 2-Oxo-3-hydroxy-4-phosphobutanoate  (cytosol)
   Genes: KKB52978.1

6. ATP:pyridoxal 5'-phosphotransferase, EC 2.7.1.35
   Pyridoxal + ATP → ADP + Pyridoxal phosphate + H+  (cytosol)
   Genes: KKB50723.1

7. O-Phospho-4-hydroxy-L-threonine phospho-lyase (adding water), EC 4.2.3.1
   H2O + 4-(Phosphonooxy)-threonine → 4-Hydroxy-L-threonine + Phosphate  (cytosol)
   Genes: KKB49952.1

8. ATP:pyridoxine 5'-phosphotransferase, EC 2.7.1.-, 2.7.1.35
   Pyridoxol + ATP → ADP + H+ + Pyridoxine phosphate  (cytosol)
   Genes: KKB50723.1

9. ATP:pyridoxal 5'-phosphotransferase, EC 2.7.1.35
   PM + ATP → ADP + H+ + Pyridoxamine phosphate  (cytosol)
   Genes: KKB50723.1

10. Pyridoxamine-5'-phosphate:oxygen oxidoreductase (deaminating), EC 1.4.3.5
   Pyridoxamine phosphate + H2O + O2 → Pyridoxal phosphate + NH3 + H2O2  (cytosol)
   Genes: KKB53045.1 or KKB52782.1